AGORA2 Helicobacter pylori Hp P 16: Glycine, serine, alanine, and threonine metabolism
Organism: Helicobacter pylori Hp P 16
15 reactions and 16 genes.
Reactions are grouped by the subsystem they have in other AGORA2 strains.

- O-Acetyl-L-serine + Pyrazole ⇌ Acetate + beta-Pyrazol-1-ylalanine + H+ in the cytoplasm. O3-acetyl-L-serine:pyrazole 1-(2-amino-2-carboxyethyl)transferase, encoded by WP_000858347.1.
- L-2-amino-3-oxobutanoic acid + H+ → ammonioacetone + CO2 in the cytoplasm. L-2-amino-3-oxobutanoate decarboxylation (spontaneous) (EC 1.1.1.381), encoded by WP_001900897.1 or AYS05_RS03670.
- L-aspartate + ATP → 4-Phospho-L-aspartate + ADP in the cytoplasm. aspartate kinase, irreversible, encoded by 992081.3.1165.peg.
- L-Aspartate 4-semialdehyde + NADP+ + phosphate ⇌ 4-Phospho-L-aspartate + H+ + NADPH in the cytoplasm. aspartate-semialdehyde dehydrogenase (EC 1.2.1.11), encoded by 992081.3.1123_2.peg.
- Choline + NAD+ → betaine aldehyde + H+ + NADH in the cytoplasm. choline dehydrogenase (EC 1.1.1.-, 1.1.1.1), encoded by AYS05_RS02130.
- L-homoserine + NAD+ ⇌ L-Aspartate 4-semialdehyde + H+ + NADH in the cytoplasm. homoserine dehydrogenase (NADH) (EC 1.1.1.3), encoded by 992081.3.964.peg.
- L-homoserine + NADP+ ⇌ L-Aspartate 4-semialdehyde + H+ + NADPH in the cytoplasm. homoserine dehydrogenase (NADPH) (EC 1.1.1.3), encoded by 992081.3.964.peg.
- ATP + L-homoserine → ADP + H+ + O-phosphonato-L-homoserine(2-) in the cytoplasm. homoserine kinase (EC 2.7.1.39), encoded by 992081.3.378_6.peg.
- H2O + O-phosphonato-L-homoserine(2-) → phosphate + L-threonine in the cytoplasm. Threonine Synthase (EC 4.2.3.1), encoded by 992081.3.82.peg.
- H2O + H+ + O-Carbamoyl-L-serine ⇌ CO2 + 2 Ammonium + Pyruvate in the cytoplasm. O-carbamoyl-L-serine ammonia-lyase (decarboxylating; pyruvate-forming), encoded by WP_000146042.1.
- 3-Phospho-D-glycerate + NAD+ ⇌ 3-phosphonatooxypyruvate(3-) + H+ + NADH in the cytoplasm. 3-Phospho-D-glycerateNAD+ 2-oxidoreductase (EC 1.1.1.95), encoded by 992081.3.488.peg or 992081.3.80.peg.
- 3-phosphonatooxypyruvate(3-) + L-glutamate → 2-Oxoglutarate + O-Phospho-L-serine in the cytoplasm. Phosphoserine Transaminase (EC 2.6.1.52), encoded by 992081.3.867_2.peg.
- H2O + O-Phospho-L-serine → phosphate + L-serine in the cytoplasm. Phosphoserine Phosphatase (L-Serine) (EC 3.1.3.3), encoded by 992081.3.778_4.peg.
- Hydrogen sulfide + L-serine → L-cysteine + H2O in the cytoplasm. L-Serine hydro-lyase (adding homocysteine), encoded by AYS05_RS00430.
- L-serine + 5,6,7,8-Tetrahydrofolate ⇌ Glycine + H2O + 5,10-Methylenetetrahydrofolate in the cytoplasm. Glycine Hydroxymethyltransferase, Reversible (EC 2.1.2.1), encoded by 992081.3.167.peg.

Genes: WP_000858347.1, WP_001900897.1, AYS05_RS03670, 992081.3.1123_2.peg, 992081.3.1165.peg, AYS05_RS02130, AYS05_RS00430, 992081.3.167.peg, 992081.3.964.peg, 992081.3.378_6.peg, WP_000146042.1, 992081.3.488.peg, 992081.3.80.peg, 992081.3.867_2.peg, 992081.3.778_4.peg, 992081.3.82.peg